Cholesterol metabolism in Salmonella enterica subsp enterica serovar Agona str 24 H 04
Subsystem of AGORA2 Salmonella enterica subsp enterica serovar Agona str 24 H 04, a genome-scale metabolic model of Salmonella enterica subsp enterica serovar Agona str 24 H 04, version 2.01. It holds 5 reactions and 6 genes.

- Dimethylallyl diphosphate + Isopentenyl diphosphate → Geranyl diphosphate + Diphosphate in the cytosol. Dimethylallyltranstransferase (EC 2.5.1.1), encoded by (SA24_RS10475 or WP_000348074.1) and unknown genes and (SA24_RS14970 or WP_001047354.1).
- Geranyl diphosphate + Isopentenyl diphosphate → Farnesyl diphosphate + Diphosphate in the cytosol. Geranyltranstransferase (EC 2.5.1.10), encoded by ((WP_000348074.1 or SA24_RS10475) and unknown genes and (WP_001047354.1 or SA24_RS14970)) or (WP_000348074.1 or SA24_RS10475).
- Farnesyl diphosphate + Isopentenyl diphosphate → 2-trans,6-trans,10-trans-geranylgeranyl diphosphate(3-) + Diphosphate in the cytosol. Farnesyltranstransferase (EC 2.5.1.29), encoded by SA24_RS14970 or WP_001047354.1.
- Farnesyl diphosphate + Isopentenyl diphosphate → Diphosphate + trans,trans,cis-Geranylgeranyl diphosphate in the cytosol. Farnesyltranstransferase (Trans, Trans, Cis-Geranylgeranyl Diphosphate-Generating) (EC 2.5.1.-), encoded by SA24_RS27660.
- proton + Nicotinamide adenine dinucleotide - reduced + O2 + squalene → (S)-2,3-epoxysqualene + Water + Nicotinamide adenine dinucleotide in the cytosol. Squalene epoxidase (nad[c]), encoded by WP_000826828.1.